Pathway: Fatty acid metabolism - Streptomyces vietnamensis
KEGG pathway svt01212
Organism: Streptomyces vietnamensis (Prokaryotes > Bacteria > Actinomycetota > Streptomyces)
Genes are placed on KEGG's reference pathway by orthology. The organism may not use every step.
Class: Pathway map

beta-Oxidation (module M00087, complete in this genome)
Step 1: Palmitoyl-CoA => trans-Hexadec-2-enoyl-CoA. Palmitoyl-CoA + FAD <=> trans-Hexadec-2-enoyl-CoA + FADH2 (R01279, EC 1.3.8.7, 1.3.8.8). Catalysed by acyl-CoA dehydrogenase: SVTN_05145, SVTN_07940, SVTN_29060, SVTN_30190, SVTN_31815, SVTN_34245, SVTN_36680, SVTN_36685; long-chain-acyl-CoA dehydrogenase: SVTN_13695, SVTN_31420.
Step 2: trans-Hexadec-2-enoyl-CoA <=> (S)-3-Hydroxyhexadecanoyl-CoA. (S)-3-Hydroxyhexadecanoyl-CoA <=> trans-Hexadec-2-enoyl-CoA + H2O (R04738, EC 4.2.1.17). Catalysed by enoyl-CoA hydratase: SVTN_26345; 3-hydroxyacyl-CoA dehydrogenase / enoyl-CoA hydratase / 3-hydroxybutyryl-CoA epimerase: SVTN_31430.
Step 3: (S)-3-Hydroxyhexadecanoyl-CoA <=> 3-Oxopalmitoyl-CoA. (S)-3-Hydroxyhexadecanoyl-CoA + NAD+ <=> 3-Oxopalmitoyl-CoA + NADH + H+ (R04737, EC 1.1.1.35). Catalysed by 3-hydroxyacyl-CoA dehydrogenase / enoyl-CoA hydratase / 3-hydroxybutyryl-CoA epimerase: SVTN_31430.
Step 4: 3-Oxopalmitoyl-CoA <=> Tetradecanoyl-CoA + Acetyl-CoA. Tetradecanoyl-CoA + Acetyl-CoA <=> CoA + 3-Oxopalmitoyl-CoA (R03991, EC 2.3.1.16). Catalysed by acetyl-CoA acyltransferase: SVTN_11580, SVTN_35815, SVTN_11275, SVTN_29160.
Step 5: Tetradecanoyl-CoA => trans-Tetradec-2-enoyl-CoA. Tetradecanoyl-CoA + FAD <=> trans-Tetradec-2-enoyl-CoA + FADH2 (R03990, EC 1.3.8.7, 1.3.8.8). Catalysed by acyl-CoA dehydrogenase: SVTN_05145, SVTN_07940, SVTN_29060, SVTN_30190, SVTN_31815, SVTN_34245, SVTN_36680, SVTN_36685; long-chain-acyl-CoA dehydrogenase: SVTN_13695, SVTN_31420.
Step 6: trans-Tetradec-2-enoyl-CoA <=> (S)-3-Hydroxytetradecanoyl-CoA. (S)-3-Hydroxytetradecanoyl-CoA <=> trans-Tetradec-2-enoyl-CoA + H2O (R04740, EC 4.2.1.17). Catalysed by enoyl-CoA hydratase: SVTN_26345; 3-hydroxyacyl-CoA dehydrogenase / enoyl-CoA hydratase / 3-hydroxybutyryl-CoA epimerase: SVTN_31430.
Step 7: (S)-3-Hydroxytetradecanoyl-CoA <=> 3-Oxotetradecanoyl-CoA. (S)-3-Hydroxytetradecanoyl-CoA + NAD+ <=> 3-Oxotetradecanoyl-CoA + NADH (R04739, EC 1.1.1.35). Catalysed by 3-hydroxyacyl-CoA dehydrogenase / enoyl-CoA hydratase / 3-hydroxybutyryl-CoA epimerase: SVTN_31430.
Step 8: 3-Oxotetradecanoyl-CoA <=> Lauroyl-CoA + Acetyl-CoA. Lauroyl-CoA + Acetyl-CoA <=> CoA + 3-Oxotetradecanoyl-CoA (R03858, EC 2.3.1.16). Catalysed by acetyl-CoA acyltransferase: SVTN_11580, SVTN_35815, SVTN_11275, SVTN_29160.
Step 9: Lauroyl-CoA => 2-trans-Dodecenoyl-CoA. Lauroyl-CoA + FAD <=> 2-trans-Dodecenoyl-CoA + FADH2 (R03857, EC 1.3.8.7, 1.3.8.8). Catalysed by acyl-CoA dehydrogenase: SVTN_05145, SVTN_07940, SVTN_29060, SVTN_30190, SVTN_31815, SVTN_34245, SVTN_36680, SVTN_36685; long-chain-acyl-CoA dehydrogenase: SVTN_13695, SVTN_31420.
Step 10: 2-trans-Dodecenoyl-CoA <=> (S)-3-Hydroxydodecanoyl-CoA. (S)-3-Hydroxydodecanoyl-CoA <=> 2-trans-Dodecenoyl-CoA + H2O (R04170, EC 4.2.1.17). Catalysed by enoyl-CoA hydratase: SVTN_26345; 3-hydroxyacyl-CoA dehydrogenase / enoyl-CoA hydratase / 3-hydroxybutyryl-CoA epimerase: SVTN_31430.
Step 11: (S)-3-Hydroxydodecanoyl-CoA <=> 3-Oxododecanoyl-CoA. (S)-3-Hydroxydodecanoyl-CoA + NAD+ <=> 3-Oxododecanoyl-CoA + NADH + H+ (R04741, EC 1.1.1.35). Catalysed by 3-hydroxyacyl-CoA dehydrogenase / enoyl-CoA hydratase / 3-hydroxybutyryl-CoA epimerase: SVTN_31430.
Step 12: 3-Oxododecanoyl-CoA <=> Decanoyl-CoA + Acetyl-CoA. Decanoyl-CoA + Acetyl-CoA <=> CoA + 3-Oxododecanoyl-CoA (R04742, EC 2.3.1.16). Catalysed by acetyl-CoA acyltransferase: SVTN_11580, SVTN_35815, SVTN_11275, SVTN_29160.
Step 13: Decanoyl-CoA => trans-Dec-2-enoyl-CoA. Decanoyl-CoA + FAD <=> trans-Dec-2-enoyl-CoA + FADH2 (R04754, EC 1.3.8.7, 1.3.8.8). Catalysed by acyl-CoA dehydrogenase: SVTN_05145, SVTN_07940, SVTN_29060, SVTN_30190, SVTN_31815, SVTN_34245, SVTN_36680, SVTN_36685; long-chain-acyl-CoA dehydrogenase: SVTN_13695, SVTN_31420.
Step 14: trans-Dec-2-enoyl-CoA <=> (S)-Hydroxydecanoyl-CoA. (S)-Hydroxydecanoyl-CoA <=> trans-Dec-2-enoyl-CoA + H2O (R04744, EC 4.2.1.17). Catalysed by enoyl-CoA hydratase: SVTN_26345; 3-hydroxyacyl-CoA dehydrogenase / enoyl-CoA hydratase / 3-hydroxybutyryl-CoA epimerase: SVTN_31430.
Step 15: (S)-Hydroxydecanoyl-CoA <=> 3-Oxodecanoyl-CoA. Reaction R04743. No gene is listed for this step.
Step 16: 3-Oxodecanoyl-CoA <=> Octanoyl-CoA + Acetyl-CoA. Octanoyl-CoA + Acetyl-CoA <=> CoA + 3-Oxodecanoyl-CoA (R03778, EC 2.3.1.16). Catalysed by acetyl-CoA acyltransferase: SVTN_11580, SVTN_35815, SVTN_11275, SVTN_29160.
Step 17: Octanoyl-CoA => trans-Oct-2-enoyl-CoA. Octanoyl-CoA + FAD <=> trans-Oct-2-enoyl-CoA + FADH2 (R03777, EC 1.3.8.7, 1.3.8.8). Catalysed by acyl-CoA dehydrogenase: SVTN_05145, SVTN_07940, SVTN_29060, SVTN_30190, SVTN_31815, SVTN_34245, SVTN_36680, SVTN_36685; long-chain-acyl-CoA dehydrogenase: SVTN_13695, SVTN_31420.
Step 18: trans-Oct-2-enoyl-CoA <=> (S)-3-Hydroxyoctanoyl-CoA. (S)-3-Hydroxyoctanoyl-CoA <=> trans-Oct-2-enoyl-CoA + H2O (R04746, EC 4.2.1.17). Catalysed by enoyl-CoA hydratase: SVTN_26345; 3-hydroxyacyl-CoA dehydrogenase / enoyl-CoA hydratase / 3-hydroxybutyryl-CoA epimerase: SVTN_31430.
Step 19: (S)-3-Hydroxyoctanoyl-CoA <=> 3-Oxooctanoyl-CoA. (S)-3-Hydroxyoctanoyl-CoA + NAD+ <=> 3-Oxooctanoyl-CoA + NADH + H+ (R04745, EC 1.1.1.35). Catalysed by 3-hydroxyacyl-CoA dehydrogenase / enoyl-CoA hydratase / 3-hydroxybutyryl-CoA epimerase: SVTN_31430.
Step 20: 3-Oxooctanoyl-CoA <=> Hexanoyl-CoA + Acetyl-CoA. Hexanoyl-CoA + Acetyl-CoA <=> CoA + 3-Oxooctanoyl-CoA (R04747, EC 2.3.1.16). Catalysed by acetyl-CoA acyltransferase: SVTN_11580, SVTN_35815, SVTN_11275, SVTN_29160.
Step 21: Hexanoyl-CoA => trans-Hex-2-enoyl-CoA. Hexanoyl-CoA + FAD <=> trans-Hex-2-enoyl-CoA + FADH2 (R04751, EC 1.3.8.7, 1.3.8.8). Catalysed by acyl-CoA dehydrogenase: SVTN_05145, SVTN_07940, SVTN_29060, SVTN_30190, SVTN_31815, SVTN_34245, SVTN_36680, SVTN_36685; long-chain-acyl-CoA dehydrogenase: SVTN_13695, SVTN_31420.
Step 22: trans-Hex-2-enoyl-CoA <=> (S)-Hydroxyhexanoyl-CoA. (S)-Hydroxyhexanoyl-CoA <=> trans-Hex-2-enoyl-CoA + H2O (R04749, EC 4.2.1.17). Catalysed by enoyl-CoA hydratase: SVTN_26345; 3-hydroxyacyl-CoA dehydrogenase / enoyl-CoA hydratase / 3-hydroxybutyryl-CoA epimerase: SVTN_31430.
Step 23: (S)-Hydroxyhexanoyl-CoA <=> 3-Oxohexanoyl-CoA. (S)-Hydroxyhexanoyl-CoA + NAD+ <=> 3-Oxohexanoyl-CoA + NADH + H+ (R04748, EC 1.1.1.35). Catalysed by 3-hydroxyacyl-CoA dehydrogenase / enoyl-CoA hydratase / 3-hydroxybutyryl-CoA epimerase: SVTN_31430.
Step 24: 3-Oxohexanoyl-CoA <=> Butanoyl-CoA + Acetyl-CoA. Acetyl-CoA + Butanoyl-CoA <=> CoA + 3-Oxohexanoyl-CoA (R01177, EC 2.3.1.16, 2.3.1.9). Catalysed by acetyl-CoA C-acetyltransferase: SVTN_02915, SVTN_11580, SVTN_15050, SVTN_26040, SVTN_31425, SVTN_34410, SVTN_35815; acetyl-CoA acyltransferase: SVTN_11580, SVTN_35815, SVTN_11275, SVTN_29160.
Step 25: Butanoyl-CoA <=> Crotonoyl-CoA. Butanoyl-CoA + FAD <=> FADH2 + Crotonoyl-CoA (R01175, EC 1.3.8.7). Catalysed by acyl-CoA dehydrogenase: SVTN_05145, SVTN_07940, SVTN_29060, SVTN_30190, SVTN_31815, SVTN_34245, SVTN_36680, SVTN_36685.
Step 26: Crotonoyl-CoA <=> (S)-3-Hydroxybutanoyl-CoA. (S)-3-Hydroxybutanoyl-CoA <=> Crotonoyl-CoA + H2O (R03026, EC 4.2.1.17). Catalysed by enoyl-CoA hydratase: SVTN_26345; 3-hydroxyacyl-CoA dehydrogenase / enoyl-CoA hydratase / 3-hydroxybutyryl-CoA epimerase: SVTN_31430.
Step 27: (S)-3-Hydroxybutanoyl-CoA <=> Acetoacetyl-CoA. (S)-3-Hydroxybutanoyl-CoA + NAD+ <=> Acetoacetyl-CoA + NADH + H+ (R01975, EC 1.1.1.35). Catalysed by 3-hydroxyacyl-CoA dehydrogenase / enoyl-CoA hydratase / 3-hydroxybutyryl-CoA epimerase: SVTN_31430.
Step 28: Acetoacetyl-CoA <=> Acetyl-CoA. 2 Acetyl-CoA <=> CoA + Acetoacetyl-CoA (R00238, EC 2.3.1.16, 2.3.1.9). Catalysed by acetyl-CoA C-acetyltransferase: SVTN_02915, SVTN_11580, SVTN_15050, SVTN_26040, SVTN_31425, SVTN_34410, SVTN_35815; acetyl-CoA acyltransferase: SVTN_11580, SVTN_35815, SVTN_11275, SVTN_29160.

Fatty acid biosynthesis, initiation (module M00082, partly present)
Step 1: Acetyl-CoA => Malonyl-CoA. ATP + Acetyl-CoA + HCO3- <=> ADP + Orthophosphate + Malonyl-CoA (R00742, EC 6.4.1.2). Catalysed by acetyl-CoA carboxylase biotin carboxyl carrier protein: SVTN_30110; acetyl-CoA/propionyl-CoA/long-chain acyl-CoA carboxylase, biotin carboxylase, biotin carboxyl carrier protein: SVTN_23855, SVTN_28585.
Step 2: Malonyl-CoA => Malonyl-[acyl-carrier protein]. Malonyl-CoA + Acyl-carrier protein <=> CoA + Malonyl-[acyl-carrier protein] (R01626, EC 2.3.1.39). Catalysed by [acyl-carrier-protein] S-malonyltransferase: SVTN_11985.
Step 3: From the substrate of step 1: Acetyl-CoA => Acetyl-[acyl-carrier protein]. Reaction R01624. No gene is listed for this step.
Step 4: Acetyl-[acyl-carrier protein] + Malonyl-[acyl-carrier protein] => Acetoacetyl-[acp]. Acetyl-[acyl-carrier protein] + Malonyl-[acyl-carrier protein] <=> Acetoacetyl-[acp] + CO2 + Acyl-carrier protein (R04355, EC 2.3.1.179). Catalysed by 3-oxoacyl-[acyl-carrier-protein] synthase II: SVTN_01130, SVTN_12000, SVTN_28870.
Alternative to steps 3-4: Acetyl-CoA + Malonyl-[acyl-carrier protein] => Acetoacetyl-[acp]. Acetyl-CoA + Malonyl-[acyl-carrier protein] <=> Acetoacetyl-[acp] + CoA + CO2 (R10707, EC 2.3.1.180). Catalysed by 3-oxoacyl-[acyl-carrier-protein] synthase III: SVTN_03520, SVTN_11990, SVTN_28860, SVTN_31095.

Further reactions
Acetoacetyl-[acp] => (3R)-3-Hydroxybutanoyl-[acyl-carrier protein]. (3R)-3-Hydroxybutanoyl-[acyl-carrier protein] + NADP+ <=> Acetoacetyl-[acp] + NADPH + H+ (R04533, EC 1.1.1.100). Catalysed by 3-oxoacyl-[acyl-carrier protein] reductase: SVTN_03390, SVTN_05945, SVTN_08730, SVTN_08855, SVTN_15955, SVTN_27765, SVTN_29885, SVTN_30435, SVTN_37885.
Butyryl-[acp] + Malonyl-[acyl-carrier protein] => 3-Oxohexanoyl-[acp]. Butyryl-[acp] + Malonyl-[acyl-carrier protein] <=> 3-Oxohexanoyl-[acp] + CO2 + Acyl-carrier protein (R04952, EC 2.3.1.179). Catalysed by 3-oxoacyl-[acyl-carrier-protein] synthase II: SVTN_01130, SVTN_12000, SVTN_28870.
3-Oxohexanoyl-[acp] => (3R)-3-Hydroxyhexanoyl-[acyl-carrier protein]. (3R)-3-Hydroxyhexanoyl-[acyl-carrier protein] + NADP+ <=> 3-Oxohexanoyl-[acp] + NADPH + H+ (R04953, EC 1.1.1.100). Catalysed by 3-oxoacyl-[acyl-carrier protein] reductase: SVTN_03390, SVTN_05945, SVTN_08730, SVTN_08855, SVTN_15955, SVTN_27765, SVTN_29885, SVTN_30435, SVTN_37885.
Hexanoyl-[acp] + Malonyl-[acyl-carrier protein] => 3-Oxooctanoyl-[acp]. Hexanoyl-[acp] + Malonyl-[acyl-carrier protein] <=> 3-Oxooctanoyl-[acp] + CO2 + Acyl-carrier protein (R04957, EC 2.3.1.179). Catalysed by 3-oxoacyl-[acyl-carrier-protein] synthase II: SVTN_01130, SVTN_12000, SVTN_28870.
3-Oxooctanoyl-[acp] => (3R)-3-Hydroxyoctanoyl-[acyl-carrier protein]. (3R)-3-Hydroxyoctanoyl-[acyl-carrier protein] + NADP+ <=> 3-Oxooctanoyl-[acp] + NADPH + H+ (R04536, EC 1.1.1.100). Catalysed by 3-oxoacyl-[acyl-carrier protein] reductase: SVTN_03390, SVTN_05945, SVTN_08730, SVTN_08855, SVTN_15955, SVTN_27765, SVTN_29885, SVTN_30435, SVTN_37885.
Octanoyl-[acp] + Malonyl-[acyl-carrier protein] => 3-Oxodecanoyl-[acp]. Octanoyl-[acp] + Malonyl-[acyl-carrier protein] <=> 3-Oxodecanoyl-[acp] + CO2 + Acyl-carrier protein (R04960, EC 2.3.1.179). Catalysed by 3-oxoacyl-[acyl-carrier-protein] synthase II: SVTN_01130, SVTN_12000, SVTN_28870.
3-Oxodecanoyl-[acp] => (3R)-3-Hydroxydecanoyl-[acyl-carrier protein]. (3R)-3-Hydroxydecanoyl-[acyl-carrier protein] + NADP+ <=> 3-Oxodecanoyl-[acp] + NADPH (R04534, EC 1.1.1.100). Catalysed by 3-oxoacyl-[acyl-carrier protein] reductase: SVTN_03390, SVTN_05945, SVTN_08730, SVTN_08855, SVTN_15955, SVTN_27765, SVTN_29885, SVTN_30435, SVTN_37885.
Decanoyl-[acp] + Malonyl-[acyl-carrier protein] => 3-Oxododecanoyl-[acp]. Decanoyl-[acp] + Malonyl-[acyl-carrier protein] <=> 3-Oxododecanoyl-[acp] + CO2 + Acyl-carrier protein (R04963, EC 2.3.1.179). Catalysed by 3-oxoacyl-[acyl-carrier-protein] synthase II: SVTN_01130, SVTN_12000, SVTN_28870.
3-Oxododecanoyl-[acp] => (3R)-3-Hydroxydodecanoyl-[acyl-carrier protein]. (3R)-3-Hydroxydodecanoyl-[acyl-carrier protein] + NADP+ <=> 3-Oxododecanoyl-[acp] + NADPH + H+ (R04964, EC 1.1.1.100). Catalysed by 3-oxoacyl-[acyl-carrier protein] reductase: SVTN_03390, SVTN_05945, SVTN_08730, SVTN_08855, SVTN_15955, SVTN_27765, SVTN_29885, SVTN_30435, SVTN_37885.
Dodecanoyl-[acyl-carrier protein] + Malonyl-[acyl-carrier protein] => 3-Oxotetradecanoyl-[acp]. Dodecanoyl-[acyl-carrier protein] + Malonyl-[acyl-carrier protein] <=> 3-Oxotetradecanoyl-[acp] + CO2 + Acyl-carrier protein (R04726, EC 2.3.1.179). Catalysed by 3-oxoacyl-[acyl-carrier-protein] synthase II: SVTN_01130, SVTN_12000, SVTN_28870.
3-Oxotetradecanoyl-[acp] => (3R)-3-Hydroxytetradecanoyl-[acyl-carrier protein]. (3R)-3-Hydroxytetradecanoyl-[acyl-carrier protein] + NADP+ <=> 3-Oxotetradecanoyl-[acp] + NADPH + H+ (R04566, EC 1.1.1.100). Catalysed by 3-oxoacyl-[acyl-carrier protein] reductase: SVTN_03390, SVTN_05945, SVTN_08730, SVTN_08855, SVTN_15955, SVTN_27765, SVTN_29885, SVTN_30435, SVTN_37885.
Tetradecanoyl-[acp] + Malonyl-[acyl-carrier protein] => 3-Oxohexadecanoyl-[acp]. Tetradecanoyl-[acp] + Malonyl-[acyl-carrier protein] <=> 3-Oxohexadecanoyl-[acp] + CO2 + Acyl-carrier protein (R04968, EC 2.3.1.179). Catalysed by 3-oxoacyl-[acyl-carrier-protein] synthase II: SVTN_01130, SVTN_12000, SVTN_28870.
3-Oxohexadecanoyl-[acp] => (3R)-3-Hydroxypalmitoyl-[acyl-carrier protein]. (3R)-3-Hydroxypalmitoyl-[acyl-carrier protein] + NADP+ <=> 3-Oxohexadecanoyl-[acp] + NADPH + H+ (R04543, EC 1.1.1.100). Catalysed by 3-oxoacyl-[acyl-carrier protein] reductase: SVTN_03390, SVTN_05945, SVTN_08730, SVTN_08855, SVTN_15955, SVTN_27765, SVTN_29885, SVTN_30435, SVTN_37885.
Hexadecanoic acid => Palmitoyl-CoA. ATP + Hexadecanoic acid + CoA <=> AMP + Palmitoyl-CoA + Diphosphate (R01280, EC 6.2.1.3). Catalysed by long-chain-fatty-acid---CoA ligase: SVTN_03005, SVTN_04595, SVTN_10360, SVTN_12645, SVTN_16265, SVTN_28845, SVTN_30150, SVTN_31060, SVTN_35610, SVTN_37375, SVTN_38595.
Hexadecanoyl-[acp] => 3-Oxostearoyl-[acp]. Hexadecanoyl-[acp] + Malonyl-[acyl-carrier protein] <=> 3-Oxostearoyl-[acp] + Acyl-carrier protein + CO2 (R07762, EC 2.3.1.179). Catalysed by 3-oxoacyl-[acyl-carrier-protein] synthase II: SVTN_01130, SVTN_12000, SVTN_28870.
3-Oxostearoyl-[acp] => (3R)-3-Hydroxyoctadecanoyl-[acyl-carrier protein]. 3-Oxostearoyl-[acp] + NADPH + H+ <=> (3R)-3-Hydroxyoctadecanoyl-[acyl-carrier protein] + NADP+ (R07763, EC 1.1.1.100). Catalysed by 3-oxoacyl-[acyl-carrier protein] reductase: SVTN_03390, SVTN_05945, SVTN_08730, SVTN_08855, SVTN_15955, SVTN_27765, SVTN_29885, SVTN_30435, SVTN_37885.
Links Octadecanoyl-[acyl-carrier protein] and Oleoyl-[acyl-carrier protein]. Octadecanoyl-[acyl-carrier protein] + 2 Reduced ferredoxin + Oxygen + 2 H+ <=> Oleoyl-[acyl-carrier protein] + 2 Oxidized ferredoxin + 2 H2O (R03370, EC 1.14.19.2). Catalysed by acyl-[acyl-carrier protein] desaturase: SVTN_31350.
Links Stearoyl-CoA and Oleoyl-CoA. Stearoyl-CoA + 2 Ferrocytochrome b5 + Oxygen + 2 H+ <=> Oleoyl-CoA + 2 Ferricytochrome b5 + 2 H2O (R02222, EC 1.14.19.1). Catalysed by stearoyl-CoA desaturase (Delta-9 desaturase): SVTN_15480.

Modules complete in this genome
beta-Oxidation, acyl-CoA synthesis (M00086)
beta-Oxidation (M00087)
